A KEGG organism pathway
Organism: Candidatus Schneideria nysicola (Prokaryotes > Bacteria > Enterobacteria > Schneideria)
Derived from the reference map by orthology, which does not show that the pathway is active here.

Reaction sequence 1
(1) D-Fructose 6-phosphate => D-Glucosamine 6-phosphate. L-Glutamine + D-Fructose 6-phosphate <=> L-Glutamate + D-Glucosamine 6-phosphate (R00768, EC 2.6.1.16). Catalysed by glutamine---fructose-6-phosphate transaminase (isomerizing): glmS (KEC38_01455).
(2) D-Glucosamine 6-phosphate => alpha-D-Glucosamine 1-phosphate. alpha-D-Glucosamine 1-phosphate <=> D-Glucosamine 6-phosphate (R02060, EC 5.4.2.10). Catalysed by phosphoglucosamine mutase: glmM (KEC38_02315).
(3) alpha-D-Glucosamine 1-phosphate => N-Acetyl-alpha-D-glucosamine 1-phosphate. Acetyl-CoA + alpha-D-Glucosamine 1-phosphate <=> CoA + N-Acetyl-alpha-D-glucosamine 1-phosphate (R05332, EC 2.3.1.157). Catalysed by bifunctional UDP-N-acetylglucosamine pyrophosphorylase / glucosamine-1-phosphate N-acetyltransferase: glmU (KEC38_01450).
(4) N-Acetyl-alpha-D-glucosamine 1-phosphate => UDP-N-acetyl-alpha-D-glucosamine. UTP + N-Acetyl-alpha-D-glucosamine 1-phosphate <=> Diphosphate + UDP-N-acetyl-alpha-D-glucosamine (R00416, EC 2.7.7.23). Catalysed by bifunctional UDP-N-acetylglucosamine pyrophosphorylase / glucosamine-1-phosphate N-acetyltransferase: glmU.
(5) UDP-N-acetyl-alpha-D-glucosamine => UDP-N-acetyl-3-(1-carboxyvinyl)-D-glucosamine. Phosphoenolpyruvate + UDP-N-acetyl-alpha-D-glucosamine <=> UDP-N-acetyl-3-(1-carboxyvinyl)-D-glucosamine + Orthophosphate (R00660, EC 2.5.1.7). Catalysed by UDP-N-acetylglucosamine 1-carboxyvinyltransferase: murA (KEC38_02215).
(6) UDP-N-acetyl-3-(1-carboxyvinyl)-D-glucosamine => UDP-N-acetylmuramate. UDP-N-acetylmuramate + NAD+ <=> UDP-N-acetyl-3-(1-carboxyvinyl)-D-glucosamine + NADH + H+ (R03191, EC 1.3.1.98). Catalysed by UDP-N-acetylmuramate dehydrogenase: murB (KEC38_02630). Alternatively: UDP-N-acetylmuramate + NADP+ <=> UDP-N-acetyl-3-(1-carboxyvinyl)-D-glucosamine + NADPH + H+ (R03192, EC 1.3.1.98). Catalysed by UDP-N-acetylmuramate dehydrogenase: murB.

Reaction sequence 2 (genes listed for only part of it)
(1) D-Ribulose 5-phosphate => D-Arabinose 5-phosphate. Reaction R01530. No gene is listed for this step.
(2) D-Arabinose 5-phosphate => 3-Deoxy-D-manno-octulosonate 8-phosphate. 3-Deoxy-D-manno-octulosonate 8-phosphate + Orthophosphate <=> Phosphoenolpyruvate + D-Arabinose 5-phosphate + H2O (R03254, EC 2.5.1.55). Catalysed by 2-dehydro-3-deoxyphosphooctonate aldolase (KDO 8-P synthase): kdsA (KEC38_00535).
(3) 3-Deoxy-D-manno-octulosonate 8-phosphate => 3-Deoxy-D-manno-octulosonate. 3-Deoxy-D-manno-octulosonate 8-phosphate + H2O <=> 3-Deoxy-D-manno-octulosonate + Orthophosphate (R03350, EC 3.1.3.45). Catalysed by 3-deoxy-D-manno-octulosonate 8-phosphate phosphatase (KDO 8-P phosphatase): kdsC (KEC38_01875).
(4) 3-Deoxy-D-manno-octulosonate => CMP-3-deoxy-D-manno-octulosonate. CTP + 3-Deoxy-D-manno-octulosonate <=> Diphosphate + CMP-3-deoxy-D-manno-octulosonate (R03351, EC 2.7.7.38). Catalysed by 3-deoxy-manno-octulosonate cytidylyltransferase (CMP-KDO synthetase): kdsB (KEC38_00645).

Reaction sequence 3 (genes listed for only part of it)
(1) Sedoheptulose 7-phosphate <=> D-glycero-beta-D-manno-Heptose 7-phosphate (R05645, EC 5.3.1.28). Catalysed by D-sedoheptulose 7-phosphate isomerase: lpcA (KEC38_00975).
(2) D-glycero-beta-D-manno-Heptose 7-phosphate => D-glycero-beta-D-manno-Heptose 1,7-bisphosphate. Reaction R05646. No gene is listed for this step.
(3) D-glycero-beta-D-manno-Heptose 1,7-bisphosphate => D-glycero-beta-D-manno-Heptose 1-phosphate. D-glycero-beta-D-manno-Heptose 1,7-bisphosphate + H2O <=> D-glycero-beta-D-manno-Heptose 1-phosphate + Orthophosphate (R05647, EC 3.1.3.82). Catalysed by D-glycero-D-manno-heptose 1,7-bisphosphate phosphatase: gmhB (KEC38_00270).
(4) D-glycero-beta-D-manno-Heptose 1-phosphate => ADP-D-glycero-beta-D-manno-heptose. Reaction R05644. No gene is listed for this step.
(5) ADP-D-glycero-beta-D-manno-heptose <=> ADP-L-glycero-beta-D-manno-heptose (R05176, EC 5.1.3.20). Catalysed by ADP-L-glycero-D-manno-heptose 6-epimerase: rfaD (KEC38_00960).

Reaction sequence 4 (genes listed for only part of it)
(1) Sedoheptulose 7-phosphate <=> D-glycero-alpha-D-manno-Heptose 7-phosphate (R09769, EC 5.3.1.28). Catalysed by D-sedoheptulose 7-phosphate isomerase: lpcA.
(2) D-glycero-alpha-D-manno-Heptose 7-phosphate => D-glycero-alpha-D-manno-Heptose 1,7-bisphosphate. Reaction R09770. No gene is listed for this step.
(3) D-glycero-alpha-D-manno-Heptose 1,7-bisphosphate => D-glycero-alpha-D-manno-Heptose 1-phosphate. D-glycero-alpha-D-manno-Heptose 1,7-bisphosphate + H2O <=> D-glycero-alpha-D-manno-Heptose 1-phosphate + Orthophosphate (R09771, EC 3.1.3.83). Catalysed by D-glycero-D-manno-heptose 1,7-bisphosphate phosphatase: gmhB.
(4) D-glycero-alpha-D-manno-Heptose 1-phosphate => GDP-D-glycero-alpha-D-manno-heptose. Reaction R09772. No gene is listed for this step.

Further reactions
  alpha-D-Glucose 6-phosphate <=> D-Fructose 6-phosphate (R13199, EC 5.3.1.9). Catalysed by glucose-6-phosphate isomerase: pgi (KEC38_01090).

This pathway is Biosynthesis of nucleotide sugars - Candidatus Schneideria nysicola.
KEGG pathway sny01250
Class: Pathway map

Modules complete in this genome
  UDP-GlcNAc biosynthesis, prokaryotes, Fru-6P => UDP-GlcNAc (M00909)
  UDP-MurNAc biosynthesis, Fru-6P => UDP-MurNAc (M00995)
